One subsystem of AGORA2 Paenibacillus sp HGH0039, a genome-scale metabolic model of Paenibacillus sp HGH0039, version 2.01: 6 reactions and 16 genes.
Reactions are grouped by the subsystem they have in other AGORA2 strains.

1. UTP-Glucose-1-Phosphate Uridylyltransferase, EC 2.7.7.9
   D-Glucose 1-phosphate + H+ + UTP ⇌ Diphosphate + UDPglucose  (cytoplasm)
   Genes: HMPREF1207_RS19810 or HMPREF1207_RS06405 or HMPREF1207_RS16490 or HMPREF1207_RS04075

2. UDPglucose 4-Epimerase, EC 5.1.3.2
   UDPglucose ⇌ UDP-D-galactose(2-)  (cytoplasm)
   Genes: HMPREF1207_RS06970 or HMPREF1207_RS07030 or HMPREF1207_RS11610 or HMPREF1207_RS17455 or HMPREF1207_RS16990

3. Galactose-1-Phosphate Uridylyltransferase, EC 2.7.7.10, 2.7.7.64
   D-galactopyranose 1-phosphate + H+ + UTP ⇌ Diphosphate + UDP-D-galactose(2-)  (cytoplasm)
   Genes: HMPREF1207_RS11605

4. b-galactosidase, EC 3.2.1.23
   H2O + Lactose → D-Galactose + D-glucose  (cytoplasm)
   Genes: HMPREF1207_RS21260 or HMPREF1207_RS16265 or HMPREF1207_RS17175 or HMPREF1207_RS15445

5. Galactokinase, EC 2.7.1.6
   ATP + D-Galactose → ADP + D-galactopyranose 1-phosphate + H+  (cytoplasm)
   Genes: HMPREF1207_RS11615

6. Tagatose-bisphosphate aldolase, EC 4.1.2.40
   D-Tagatose 1,6-biphosphate ⇌ Dihydroxyacetone phosphate + Glyceraldehyde 3-phosphate  (cytoplasm)
   Genes: HMPREF1207_RS21085

Subsystem: Galactose metabolism